Alanine and Aspartate Metabolism in Sutterella parvirubra YIT 11816
Subsystem of EMBL GEMs Sutterella parvirubra YIT 11816, a genome-scale metabolic model of Sutterella parvirubra YIT 11816. It holds 6 reactions and 8 genes.
The model file names no subsystems; reactions are grouped by the subsystem or pathway that their identifiers have in BiGG, VMH, KEGG or MetaCyc, so a group may be only a fragment of its pathway.

reaction | equation | compartment | EC | gene rule | PMID
Alanine racemase | L-Alanine <-> D-Alanine | cytosol | 5.1.1.1 | WP_040765616.1 | -
L-asparaginase | L-Asparagine + H2O -> L-Aspartate + Ammonium | periplasm | 3.5.1.38 | WP_008543853.1 or WP_087943832.1 | -
L-asparaginase | L-Asparagine + H2O -> L-Aspartate + Ammonium | cytosol | 3.5.1.38 | WP_008542176.1 or WP_008543753.1 or WP_087943832.1 | -
Asparagine synthetase | L-Aspartate + ATP + Ammonium -> AMP + L-Asparagine + H+ + Diphosphate | cytosol | 6.3.1.1 | WP_008542176.1 | -
L-aspartase | L-Aspartate -> Fumarate + Ammonium | cytosol | 4.3.1.1 | WP_008543930.1 | -
Aspartate transaminase | 2-Oxoglutarate + L-Aspartate <-> L-Glutamate + Oxaloacetate | cytosol | 2.6.1.1 | WP_008540560.1 or WP_008542690.1 | -